242750.0 (lanl/friendlyNets): Galactose metabolism
Organism: Hallella bergensis
5 reactions and 6 genes.
The model file names no subsystems; reactions are grouped by the subsystem or pathway that their identifiers have in BiGG, VMH, KEGG or MetaCyc, so a group may be only a fragment of its pathway.

1. ATP:D-tagatose-6-phosphate 1-phosphotransferase (rxn02314_c0), EC 2.7.1.11, 2.7.1.144, 2.7.1.56
   D-Tagatose 6-phosphate + ATP -> D-Tagatose 1,6-biphosphate + ADP + H+  (cytosol)
   Genes: EFA44678.1

2. UDPglucose 4-epimerase (rxn00214_c0), EC 5.1.3.2
   UDP-glucose <-> UDP-galactose  (cytosol)
   Genes: EFA44638.1 or EFA43844.1

3. UDP-D-galactopyranose furanomutase (rxn00358_c0), EC 5.4.99.9
   UDP-galactose <-> UDP-D-galacto-1,4-furanose  (cytosol)
   Genes: EFA44120.1

4. Protein-N(pai)-phosphohistidine:sugar N(pai)-phosphotransferase (rxn06934_c0), EC 2.7.1.69
   Dulcose + Protein N-pros-phosphohistidine <-> Protein histidine + Galactitol 1-phosphate  (cytosol)
   Genes: EFA42825.1

5. ATP:D-galactose 1-phosphotransferase (rxn00808_c0), EC 2.7.1.6
   ATP + Galactose -> D-Galactose 1-phosphate + ADP + H+  (cytosol)
   Genes: EFA45440.1